Pathway: Fatty acid metabolism - Candidatus Arsenophonus lipoptenae
KEGG pathway asy01212
Organism: Candidatus Arsenophonus lipoptenae (Prokaryotes > Bacteria > Enterobacteria > Arsenophonus)
Derived from the reference map by orthology, which does not show that the pathway is active here.
Only part of this genome's gene assignments is listed here.
Class: Pathway map

## Fatty acid biosynthesis, elongation (module M00083, complete in this genome)
1) Acetyl-[acyl-carrier protein] + Malonyl-[acyl-carrier protein] => Acetoacetyl-[acp]. Acetyl-[acyl-carrier protein] + Malonyl-[acyl-carrier protein] <=> Acetoacetyl-[acp] + CO2 + Acyl-carrier protein (R04355, EC 2.3.1.41). Catalysed by 3-oxoacyl-[acyl-carrier-protein] synthase I: fabB (AUT07_00337).
2) Acetoacetyl-[acp] => (3R)-3-Hydroxybutanoyl-[acyl-carrier protein]. (3R)-3-Hydroxybutanoyl-[acyl-carrier protein] + NADP+ <=> Acetoacetyl-[acp] + NADPH + H+ (R04533, EC 1.1.1.100). Catalysed by 3-oxoacyl-[acyl-carrier protein] reductase: fabG (AUT07_00074).
3) (3R)-3-Hydroxybutanoyl-[acyl-carrier protein] => But-2-enoyl-[acyl-carrier protein]. (3R)-3-Hydroxybutanoyl-[acyl-carrier protein] <=> But-2-enoyl-[acyl-carrier protein] + H2O (R04428, EC 4.2.1.59). Catalysed by 3-hydroxyacyl-[acyl-carrier protein] dehydratase / trans-2-decenoyl-[acyl-carrier protein] isomerase: fabA (AUT07_00496); 3-hydroxyacyl-[acyl-carrier-protein] dehydratase: fabZ (AUT07_00015).
4) But-2-enoyl-[acyl-carrier protein] => Butyryl-[acp]. Butyryl-[acp] + NAD+ <=> But-2-enoyl-[acyl-carrier protein] + NADH + H+ (R04429, EC 1.3.1.9). Catalysed by enoyl-[acyl-carrier protein] reductase I: fabI (AUT07_00533). Alternatively: Butyryl-[acp] + NADP+ <=> But-2-enoyl-[acyl-carrier protein] + NADPH + H+ (R04430, EC 1.3.1.10). Catalysed by enoyl-[acyl-carrier protein] reductase I: fabI.
5) Butyryl-[acp] + Malonyl-[acyl-carrier protein] => 3-Oxohexanoyl-[acp]. Butyryl-[acp] + Malonyl-[acyl-carrier protein] <=> 3-Oxohexanoyl-[acp] + CO2 + Acyl-carrier protein (R04952, EC 2.3.1.41). Catalysed by 3-oxoacyl-[acyl-carrier-protein] synthase I: fabB.
6) 3-Oxohexanoyl-[acp] => (3R)-3-Hydroxyhexanoyl-[acyl-carrier protein]. (3R)-3-Hydroxyhexanoyl-[acyl-carrier protein] + NADP+ <=> 3-Oxohexanoyl-[acp] + NADPH + H+ (R04953, EC 1.1.1.100). Catalysed by 3-oxoacyl-[acyl-carrier protein] reductase: fabG.
7) (3R)-3-Hydroxyhexanoyl-[acyl-carrier protein] => trans-Hex-2-enoyl-[acp]. (3R)-3-Hydroxyhexanoyl-[acyl-carrier protein] <=> trans-Hex-2-enoyl-[acp] + H2O (R04954, EC 4.2.1.59). Catalysed by 3-hydroxyacyl-[acyl-carrier protein] dehydratase / trans-2-decenoyl-[acyl-carrier protein] isomerase: fabA; 3-hydroxyacyl-[acyl-carrier-protein] dehydratase: fabZ.
8) trans-Hex-2-enoyl-[acp] => Hexanoyl-[acp]. Hexanoyl-[acp] + NAD+ <=> trans-Hex-2-enoyl-[acp] + NADH + H+ (R04955, EC 1.3.1.9). Catalysed by enoyl-[acyl-carrier protein] reductase I: fabI. Alternatively: Hexanoyl-[acp] + NADP+ <=> trans-Hex-2-enoyl-[acp] + NADPH + H+ (R04956, EC 1.3.1.10). Catalysed by enoyl-[acyl-carrier protein] reductase I: fabI.
9) Hexanoyl-[acp] + Malonyl-[acyl-carrier protein] => 3-Oxooctanoyl-[acp]. Hexanoyl-[acp] + Malonyl-[acyl-carrier protein] <=> 3-Oxooctanoyl-[acp] + CO2 + Acyl-carrier protein (R04957, EC 2.3.1.41). Catalysed by 3-oxoacyl-[acyl-carrier-protein] synthase I: fabB.
10) 3-Oxooctanoyl-[acp] => (3R)-3-Hydroxyoctanoyl-[acyl-carrier protein]. (3R)-3-Hydroxyoctanoyl-[acyl-carrier protein] + NADP+ <=> 3-Oxooctanoyl-[acp] + NADPH + H+ (R04536, EC 1.1.1.100). Catalysed by 3-oxoacyl-[acyl-carrier protein] reductase: fabG.
11) (3R)-3-Hydroxyoctanoyl-[acyl-carrier protein] => trans-Oct-2-enoyl-[acp]. (3R)-3-Hydroxyoctanoyl-[acyl-carrier protein] <=> trans-Oct-2-enoyl-[acp] + H2O (R04537, EC 4.2.1.59). Catalysed by 3-hydroxyacyl-[acyl-carrier protein] dehydratase / trans-2-decenoyl-[acyl-carrier protein] isomerase: fabA; 3-hydroxyacyl-[acyl-carrier-protein] dehydratase: fabZ.
12) trans-Oct-2-enoyl-[acp] => Octanoyl-[acp]. Octanoyl-[acp] + NAD+ <=> trans-Oct-2-enoyl-[acp] + NADH + H+ (R04958, EC 1.3.1.9). Catalysed by enoyl-[acyl-carrier protein] reductase I: fabI. Alternatively: Octanoyl-[acp] + NADP+ <=> trans-Oct-2-enoyl-[acp] + NADPH + H+ (R04959, EC 1.3.1.10). Catalysed by enoyl-[acyl-carrier protein] reductase I: fabI.
13) Octanoyl-[acp] + Malonyl-[acyl-carrier protein] => 3-Oxodecanoyl-[acp]. Octanoyl-[acp] + Malonyl-[acyl-carrier protein] <=> 3-Oxodecanoyl-[acp] + CO2 + Acyl-carrier protein (R04960, EC 2.3.1.41). Catalysed by 3-oxoacyl-[acyl-carrier-protein] synthase I: fabB.
14) 3-Oxodecanoyl-[acp] => (3R)-3-Hydroxydecanoyl-[acyl-carrier protein]. (3R)-3-Hydroxydecanoyl-[acyl-carrier protein] + NADP+ <=> 3-Oxodecanoyl-[acp] + NADPH (R04534, EC 1.1.1.100). Catalysed by 3-oxoacyl-[acyl-carrier protein] reductase: fabG.
15) (3R)-3-Hydroxydecanoyl-[acyl-carrier protein] => trans-Dec-2-enoyl-[acp]. (3R)-3-Hydroxydecanoyl-[acyl-carrier protein] <=> trans-Dec-2-enoyl-[acp] + H2O (R04535, EC 4.2.1.59). Catalysed by 3-hydroxyacyl-[acyl-carrier protein] dehydratase / trans-2-decenoyl-[acyl-carrier protein] isomerase: fabA; 3-hydroxyacyl-[acyl-carrier-protein] dehydratase: fabZ.
16) trans-Dec-2-enoyl-[acp] => Decanoyl-[acp]. Decanoyl-[acp] + NAD+ <=> trans-Dec-2-enoyl-[acp] + NADH + H+ (R04961, EC 1.3.1.9). Catalysed by enoyl-[acyl-carrier protein] reductase I: fabI. Alternatively: Decanoyl-[acp] + NADP+ <=> trans-Dec-2-enoyl-[acp] + NADPH + H+ (R04962, EC 1.3.1.10). Catalysed by enoyl-[acyl-carrier protein] reductase I: fabI.
17) Decanoyl-[acp] + Malonyl-[acyl-carrier protein] => 3-Oxododecanoyl-[acp]. Decanoyl-[acp] + Malonyl-[acyl-carrier protein] <=> 3-Oxododecanoyl-[acp] + CO2 + Acyl-carrier protein (R04963, EC 2.3.1.41). Catalysed by 3-oxoacyl-[acyl-carrier-protein] synthase I: fabB.
18) 3-Oxododecanoyl-[acp] => (3R)-3-Hydroxydodecanoyl-[acyl-carrier protein]. (3R)-3-Hydroxydodecanoyl-[acyl-carrier protein] + NADP+ <=> 3-Oxododecanoyl-[acp] + NADPH + H+ (R04964, EC 1.1.1.100). Catalysed by 3-oxoacyl-[acyl-carrier protein] reductase: fabG.
19) (3R)-3-Hydroxydodecanoyl-[acyl-carrier protein] => trans-Dodec-2-enoyl-[acp]. (3R)-3-Hydroxydodecanoyl-[acyl-carrier protein] <=> trans-Dodec-2-enoyl-[acp] + H2O (R04965, EC 4.2.1.59). Catalysed by 3-hydroxyacyl-[acyl-carrier protein] dehydratase / trans-2-decenoyl-[acyl-carrier protein] isomerase: fabA; 3-hydroxyacyl-[acyl-carrier-protein] dehydratase: fabZ.
20) trans-Dodec-2-enoyl-[acp] => Dodecanoyl-[acyl-carrier protein]. Dodecanoyl-[acyl-carrier protein] + NAD+ <=> trans-Dodec-2-enoyl-[acp] + NADH + H+ (R04724, EC 1.3.1.9). Catalysed by enoyl-[acyl-carrier protein] reductase I: fabI. Alternatively: Dodecanoyl-[acyl-carrier protein] + NADP+ <=> trans-Dodec-2-enoyl-[acp] + NADPH + H+ (R04725, EC 1.3.1.10). Catalysed by enoyl-[acyl-carrier protein] reductase I: fabI.
21) Dodecanoyl-[acyl-carrier protein] + Malonyl-[acyl-carrier protein] => 3-Oxotetradecanoyl-[acp]. Dodecanoyl-[acyl-carrier protein] + Malonyl-[acyl-carrier protein] <=> 3-Oxotetradecanoyl-[acp] + CO2 + Acyl-carrier protein (R04726, EC 2.3.1.41). Catalysed by 3-oxoacyl-[acyl-carrier-protein] synthase I: fabB.
22) 3-Oxotetradecanoyl-[acp] => (3R)-3-Hydroxytetradecanoyl-[acyl-carrier protein]. (3R)-3-Hydroxytetradecanoyl-[acyl-carrier protein] + NADP+ <=> 3-Oxotetradecanoyl-[acp] + NADPH + H+ (R04566, EC 1.1.1.100). Catalysed by 3-oxoacyl-[acyl-carrier protein] reductase: fabG.
23) (3R)-3-Hydroxytetradecanoyl-[acyl-carrier protein] => trans-Tetradec-2-enoyl-[acp]. (3R)-3-Hydroxytetradecanoyl-[acyl-carrier protein] <=> trans-Tetradec-2-enoyl-[acp] + H2O (R04568, EC 4.2.1.59). Catalysed by 3-hydroxyacyl-[acyl-carrier protein] dehydratase / trans-2-decenoyl-[acyl-carrier protein] isomerase: fabA; 3-hydroxyacyl-[acyl-carrier-protein] dehydratase: fabZ.
24) trans-Tetradec-2-enoyl-[acp] => Tetradecanoyl-[acp]. Tetradecanoyl-[acp] + NAD+ <=> trans-Tetradec-2-enoyl-[acp] + NADH + H+ (R04966, EC 1.3.1.9). Catalysed by enoyl-[acyl-carrier protein] reductase I: fabI. Alternatively: Tetradecanoyl-[acp] + NADP+ <=> trans-Tetradec-2-enoyl-[acp] + NADPH + H+ (R04967, EC 1.3.1.10). Catalysed by enoyl-[acyl-carrier protein] reductase I: fabI.
25) Tetradecanoyl-[acp] + Malonyl-[acyl-carrier protein] => 3-Oxohexadecanoyl-[acp]. Tetradecanoyl-[acp] + Malonyl-[acyl-carrier protein] <=> 3-Oxohexadecanoyl-[acp] + CO2 + Acyl-carrier protein (R04968, EC 2.3.1.41). Catalysed by 3-oxoacyl-[acyl-carrier-protein] synthase I: fabB.
26) 3-Oxohexadecanoyl-[acp] => (3R)-3-Hydroxypalmitoyl-[acyl-carrier protein]. (3R)-3-Hydroxypalmitoyl-[acyl-carrier protein] + NADP+ <=> 3-Oxohexadecanoyl-[acp] + NADPH + H+ (R04543, EC 1.1.1.100). Catalysed by 3-oxoacyl-[acyl-carrier protein] reductase: fabG.
27) (3R)-3-Hydroxypalmitoyl-[acyl-carrier protein] => trans-Hexadec-2-enoyl-[acp]. (3R)-3-Hydroxypalmitoyl-[acyl-carrier protein] <=> trans-Hexadec-2-enoyl-[acp] + H2O (R04544, EC 4.2.1.59). Catalysed by 3-hydroxyacyl-[acyl-carrier protein] dehydratase / trans-2-decenoyl-[acyl-carrier protein] isomerase: fabA; 3-hydroxyacyl-[acyl-carrier-protein] dehydratase: fabZ.
28) trans-Hexadec-2-enoyl-[acp] => Hexadecanoyl-[acp]. Hexadecanoyl-[acp] + NAD+ <=> trans-Hexadec-2-enoyl-[acp] + NADH + H+ (R04969, EC 1.3.1.9). Catalysed by enoyl-[acyl-carrier protein] reductase I: fabI. Alternatively: Hexadecanoyl-[acp] + NADP+ <=> trans-Hexadec-2-enoyl-[acp] + NADPH + H+ (R04970, EC 1.3.1.10). Catalysed by enoyl-[acyl-carrier protein] reductase I: fabI.

## Fatty acid biosynthesis, initiation (module M00082, complete in this genome)
1) Acetyl-CoA => Malonyl-CoA. ATP + Acetyl-CoA + HCO3- <=> ADP + Orthophosphate + Malonyl-CoA (R00742, EC 6.4.1.2). Catalysed by acetyl-CoA carboxylase, biotin carboxylase subunit: accC (AUT07_00422); acetyl-CoA carboxylase carboxyl transferase subunit alpha: accA (AUT07_00011); acetyl-CoA carboxylase carboxyl transferase subunit beta: accD (AUT07_00334); acetyl-CoA carboxylase biotin carboxyl carrier protein: accB (AUT07_00423).
2) Malonyl-CoA => Malonyl-[acyl-carrier protein]. Malonyl-CoA + Acyl-carrier protein <=> CoA + Malonyl-[acyl-carrier protein] (R01626, EC 2.3.1.39). Catalysed by [acyl-carrier-protein] S-malonyltransferase: fabD (AUT07_00073).
3) From the substrate of step 1: Acetyl-CoA => Acetyl-[acyl-carrier protein]. Reaction R01624.
4) Acetyl-[acyl-carrier protein] + Malonyl-[acyl-carrier protein] => Acetoacetyl-[acp]. Reaction R04355 (fabB), as in step 1 of module M00083.
Alternative to steps 3-4: Acetyl-CoA + Malonyl-[acyl-carrier protein] => Acetoacetyl-[acp]. Acetyl-CoA + Malonyl-[acyl-carrier protein] <=> Acetoacetyl-[acp] + CoA + CO2 (R10707, EC 2.3.1.180). Catalysed by 3-oxoacyl-[acyl-carrier-protein] synthase III: fabH (AUT07_00072).

## Further reactions
Hexadecanoyl-[acp] => 3-Oxostearoyl-[acp]. Hexadecanoyl-[acp] + Malonyl-[acyl-carrier protein] <=> 3-Oxostearoyl-[acp] + Acyl-carrier protein + CO2 (R07762, EC 2.3.1.41). Catalysed by 3-oxoacyl-[acyl-carrier-protein] synthase I: fabB.
3-Oxostearoyl-[acp] => (3R)-3-Hydroxyoctadecanoyl-[acyl-carrier protein]. 3-Oxostearoyl-[acp] + NADPH + H+ <=> (3R)-3-Hydroxyoctadecanoyl-[acyl-carrier protein] + NADP+ (R07763, EC 1.1.1.100). Catalysed by 3-oxoacyl-[acyl-carrier protein] reductase: fabG.
(3R)-3-Hydroxyoctadecanoyl-[acyl-carrier protein] => (2E)-Octadecenoyl-[acp]. (3R)-3-Hydroxyoctadecanoyl-[acyl-carrier protein] <=> (2E)-Octadecenoyl-[acp] + H2O (R07764, EC 2.3.1.-, 4.2.1.-). Catalysed by 3-hydroxyacyl-[acyl-carrier-protein] dehydratase: fabZ.
(2E)-Octadecenoyl-[acp] => Octadecanoyl-[acyl-carrier protein]. (2E)-Octadecenoyl-[acp] + NADH + H+ <=> Octadecanoyl-[acyl-carrier protein] + NAD+ (R07765, EC 1.3.1.9). Catalysed by enoyl-[acyl-carrier protein] reductase I: fabI.

## Modules complete in this genome
Fatty acid biosynthesis, initiation (M00082)
Fatty acid biosynthesis, elongation (M00083)
